A KEGG organism pathway
Organism: Rhodococcus sp. DK176
Derived from the reference map by orthology, which does not show that the pathway is active here.
Only part of this genome's gene assignments is listed here.

[Reactions]
* Urea-1-carboxylate => CO2. Urea-1-carboxylate + H2O <=> 2 CO2 + 2 Ammonia (R00005, EC 3.5.1.54). Catalysed by allophanate hydrolase: atzF (PSR88_10785).

The pathway described above: Atrazine degradation - Rhodococcus sp. DK176
KEGG pathway rhde00791
Class: Metabolism > Xenobiotics biodegradation and metabolism
